# Nucleotide metabolism - Escherichia coli SMS-3-5 (environmental)
KEGG pathway ecm01232
Organism: Escherichia coli SMS-3-5 (environmental) (Prokaryotes > Bacteria > Enterobacteria > Escherichia)
Genes are placed on KEGG's reference pathway by orthology. The organism may not use every step.
Class: Pathway map

## Deoxyribonucleotide biosynthesis, ADP/GDP/CDP/UDP => dATP/dGTP/dCTP/dUTP (module M00053, complete in this genome)
(1) ADP => dADP. dADP + Thioredoxin disulfide + H2O <=> Thioredoxin + ADP (R02017, EC 1.17.4.1). Catalysed by ribonucleoside-diphosphate reductase alpha chain: nrdA (EcSMS35_2385), nrdE (EcSMS35_2797); ribonucleoside-diphosphate reductase beta chain: nrdB (EcSMS35_2386), nrdF (EcSMS35_2798).
(2) dADP <=> dATP. ATP + dADP <=> ADP + dATP (R01137, EC 2.7.4.6). Catalysed by nucleoside-diphosphate kinase: ndk (EcSMS35_2670).
(3) New starting compound: GDP => dGDP. dGDP + Thioredoxin disulfide + H2O <=> GDP + Thioredoxin (R02019, EC 1.17.4.1). Catalysed by ribonucleoside-diphosphate reductase alpha chain: nrdA, nrdE; ribonucleoside-diphosphate reductase beta chain: nrdB, nrdF.
(4) dGDP <=> dGTP. ATP + dGDP <=> ADP + dGTP (R01857, EC 2.7.4.6). Catalysed by nucleoside-diphosphate kinase: ndk.
(5) New starting compound: CDP => dCDP. dCDP + Thioredoxin disulfide + H2O <=> Thioredoxin + CDP (R02024, EC 1.17.4.1). Catalysed by ribonucleoside-diphosphate reductase alpha chain: nrdA, nrdE; ribonucleoside-diphosphate reductase beta chain: nrdB, nrdF.
(6) dCDP <=> dCTP. ATP + dCDP <=> ADP + dCTP (R02326, EC 2.7.4.6). Catalysed by nucleoside-diphosphate kinase: ndk.
(7) New starting compound: UDP <=> dUDP. dUDP + Thioredoxin disulfide + H2O <=> Thioredoxin + UDP (R02018, EC 1.17.4.1). Catalysed by ribonucleoside-diphosphate reductase alpha chain: nrdA, nrdE; ribonucleoside-diphosphate reductase beta chain: nrdB, nrdF.
(8) dUDP <=> dUTP. ATP + dUDP <=> ADP + dUTP (R02331, EC 2.7.4.6). Catalysed by nucleoside-diphosphate kinase: ndk.

## Pyrimidine deoxyribonucleotide biosynthesis, UDP => dTTP (module M00938, complete in this genome)
(1) UDP <=> dUDP. Reaction R02018 (nrdA, nrdE, nrdB, nrdF), as in step 7 of module M00053.
(2) dUDP <=> dUTP. Reaction R02331 (ndk), as in step 8 of module M00053.
(3) dUTP => dUMP. dUTP + H2O <=> dUMP + Diphosphate (R02100, EC 3.6.1.23). Catalysed by dUTP diphosphatase: dut (EcSMS35_3975).
(4) dUMP => dTMP. dUMP + 5,10-Methylenetetrahydrofolate <=> Dihydrofolate + dTMP (R02101, EC 2.1.1.45). Catalysed by thymidylate synthase: thyA (EcSMS35_2974).
(5) dTMP => dTDP. ATP + dTMP <=> ADP + dTDP (R02094, EC 2.7.4.9). Catalysed by dTMP kinase: tmk (EcSMS35_2029).
(6) dTDP <=> dTTP. ATP + dTDP <=> ADP + dTTP (R02093, EC 2.7.4.6). Catalysed by nucleoside-diphosphate kinase: ndk.

## Guanine ribonucleotide biosynthesis, IMP => GDP,GTP (module M00050, complete in this genome)
(1) IMP => Xanthosine 5'-phosphate. IMP + NAD+ + H2O <=> Xanthosine 5'-phosphate + NADH + H+ (R01130, EC 1.1.1.205). Catalysed by IMP dehydrogenase: guaB (EcSMS35_2657).
(2) Xanthosine 5'-phosphate => GMP. ATP + Xanthosine 5'-phosphate + Ammonia <=> AMP + Diphosphate + GMP (R01230, EC 6.3.5.2). Catalysed by GMP synthase (glutamine-hydrolysing): guaA (EcSMS35_2656). Alternatively: ATP + Xanthosine 5'-phosphate + L-Glutamine + H2O <=> AMP + Diphosphate + GMP + L-Glutamate (R01231, EC 6.3.5.2). Catalysed by GMP synthase (glutamine-hydrolysing): guaA.
(3) GMP <=> GDP. ATP + GMP <=> ADP + GDP (R00332, EC 2.7.4.8). Catalysed by guanylate kinase: gmk (EcSMS35_3983).
(4) GDP <=> GTP. ATP + GDP <=> ADP + GTP (R00330, EC 2.7.4.6). Catalysed by nucleoside-diphosphate kinase: ndk.

## Pyrimidine ribonucleotide biosynthesis, UMP => UDP/UTP,CDP/CTP (module M00052, complete in this genome)
(1) UMP <=> UDP. ATP + UMP <=> ADP + UDP (R00158, EC 2.7.4.22). Catalysed by uridylate kinase: pyrH (EcSMS35_0182).
(2) UDP <=> UTP. ATP + UDP <=> ADP + UTP (R00156, EC 2.7.4.6). Catalysed by nucleoside-diphosphate kinase: ndk.
(3) UTP => CTP. ATP + UTP + Ammonia <=> ADP + Orthophosphate + CTP (R00571, EC 6.3.4.2). Catalysed by CTP synthase: pyrG (EcSMS35_2918). Alternatively: ATP + UTP + L-Glutamine + H2O <=> ADP + Orthophosphate + CTP + L-Glutamate (R00573, EC 6.3.4.2). Catalysed by CTP synthase: pyrG.
(4) CTP <=> CDP. ATP + CDP <=> ADP + CTP (R00570, EC 2.7.4.6). Catalysed by nucleoside-diphosphate kinase: ndk.

## Adenine ribonucleotide degradation, AMP => Urate (module M00958, complete in this genome)
(1) AMP => IMP. Reaction R00181. No gene is listed for this step.
(2) IMP => Inosine. IMP + H2O <=> Inosine + Orthophosphate (R01126, EC 3.1.3.5, 3.1.3.-). Catalysed by 5'-nucleotidase: nagD (EcSMS35_0695); 5'/3'-nucleotidase: surE (EcSMS35_2869); 5'-nucleotidase / UDP-sugar diphosphatase: ushA (EcSMS35_0524); GMP/IMP 5'-nucleotidase: EcSMS35_3677.
(3) From the substrate of step 1: AMP => Adenosine. AMP + H2O <=> Adenosine + Orthophosphate (R00183, EC 3.1.3.5). Catalysed by 5'-nucleotidase: nagD; 5'/3'-nucleotidase: surE; 5'-nucleotidase / UDP-sugar diphosphatase: ushA.
(4) Adenosine => Inosine. Adenosine + H2O <=> Inosine + Ammonia (R01560, EC 3.5.4.4). Catalysed by adenosine deaminase: add (EcSMS35_1576); purine-nucleoside/S-methyl-5'-thioadenosine phosphorylase / adenosine deaminase: EcSMS35_2747.
(5) Inosine <=> Hypoxanthine. Inosine + Orthophosphate <=> Hypoxanthine + alpha-D-Ribose 1-phosphate (R01863, EC 2.4.2.1). Catalysed by purine-nucleoside phosphorylase: xapA (EcSMS35_2561); purine-nucleoside phosphorylase: deoD (EcSMS35_4933); purine-nucleoside/S-methyl-5'-thioadenosine phosphorylase / adenosine deaminase: EcSMS35_2747; purine/pyrimidine-nucleoside phosphorylase: EcSMS35_0421.
(6) Hypoxanthine => Xanthine. Hypoxanthine + NAD+ + H2O <=> Xanthine + NADH + H+ (R01768, EC 1.17.1.4). Catalysed by xanthine dehydrogenase molybdenum-binding subunit: xdhA (EcSMS35_2999); xanthine dehydrogenase FAD-binding subunit: xdhB (EcSMS35_3000); xanthine dehydrogenase iron-sulfur-binding subunit: xdhC (EcSMS35_3001).
(7) Xanthine => Urate. Xanthine + NAD+ + H2O <=> Urate + NADH + H+ (R02103, EC 1.17.1.4). Catalysed by xanthine dehydrogenase molybdenum-binding subunit: xdhA; xanthine dehydrogenase FAD-binding subunit: xdhB; xanthine dehydrogenase iron-sulfur-binding subunit: xdhC.

## Adenine ribonucleotide biosynthesis, IMP => ADP,ATP (module M00049, complete in this genome)
(1) IMP => N6-(1,2-Dicarboxyethyl)-AMP. GTP + IMP + L-Aspartate <=> GDP + Orthophosphate + N6-(1,2-Dicarboxyethyl)-AMP (R01135, EC 6.3.4.4). Catalysed by adenylosuccinate synthase: purA (EcSMS35_4648).
(2) N6-(1,2-Dicarboxyethyl)-AMP => AMP. N6-(1,2-Dicarboxyethyl)-AMP <=> Fumarate + AMP (R01083, EC 4.3.2.2). Catalysed by adenylosuccinate lyase: purB (EcSMS35_1994).
(3) AMP <=> ADP. ATP + AMP <=> 2 ADP (R00127, EC 2.7.4.3). Catalysed by adenylate kinase: adk (EcSMS35_0518).
(4) ADP <=> ATP. ATP + NDP <=> ADP + Nucleoside triphosphate (R00331, EC 2.7.4.6). Catalysed by nucleoside-diphosphate kinase: ndk.

## Guanine ribonucleotide degradation, GMP => Urate (module M00959, complete in this genome)
(1) GMP => Guanosine. GMP + H2O <=> Guanosine + Orthophosphate (R01227, EC 3.1.3.5, 3.1.3.-). Catalysed by 5'-nucleotidase: nagD; 5'/3'-nucleotidase: surE; 5'-nucleotidase / UDP-sugar diphosphatase: ushA; GMP/IMP 5'-nucleotidase: EcSMS35_3677.
(2) Guanosine <=> Guanine. Guanosine + Orthophosphate <=> Guanine + alpha-D-Ribose 1-phosphate (R02147, EC 2.4.2.1). Catalysed by purine-nucleoside phosphorylase: xapA; purine-nucleoside phosphorylase: deoD; purine-nucleoside/S-methyl-5'-thioadenosine phosphorylase / adenosine deaminase: EcSMS35_2747; purine/pyrimidine-nucleoside phosphorylase: EcSMS35_0421.
(3) Guanine => Xanthine. Guanine + H2O <=> Xanthine + Ammonia (R01676, EC 3.5.4.3). Catalysed by guanine deaminase: guaD (EcSMS35_3016).
(4) Xanthine => Urate. Reaction R02103 (xdhA, xdhB, xdhC), as in step 7 of module M00958.

## Further reactions
  AMP => Adenine. AMP + H2O <=> Adenine + D-Ribose 5-phosphate (R00182, EC 3.2.2.4). Catalysed by AMP nucleosidase: amn (EcSMS35_1143); pyrimidine/purine-5'-nucleotide nucleosidase: EcSMS35_2935.
  Adenine <=> AMP. AMP + Diphosphate <=> Adenine + 5-Phospho-alpha-D-ribose 1-diphosphate (R00190, EC 2.4.2.7). Catalysed by adenine phosphoribosyltransferase: apt (EcSMS35_0512).
  Adenine => Hypoxanthine. Adenine + H2O <=> Hypoxanthine + Ammonia (R01244, EC 3.5.4.2). Catalysed by adenine deaminase: ade (EcSMS35_4030).
  Hypoxanthine => IMP. IMP + Diphosphate <=> Hypoxanthine + 5-Phospho-alpha-D-ribose 1-diphosphate (R01132, EC 2.4.2.8). Catalysed by hypoxanthine phosphoribosyltransferase: hpt (EcSMS35_0135).
  GMP => IMP. IMP + Ammonia + NADP+ <=> GMP + NADPH + H+ (R01134, EC 1.7.1.7). Catalysed by GMP reductase: guaC (EcSMS35_0108).
  dGTP => Deoxyguanosine. dGTP + H2O <=> Deoxyguanosine + Triphosphate (R01856, EC 3.1.5.1). Catalysed by dGTPase: dgt (EcSMS35_0172), EcSMS35_1305.
  dGMP => Deoxyguanosine. dGMP + H2O <=> Deoxyguanosine + Orthophosphate (R01968, EC 3.1.3.5, 3.1.3.89). Catalysed by 5'-nucleotidase: nagD; 5'/3'-nucleotidase: surE; 5'-deoxynucleotidase: yfbR (EcSMS35_2446); 5'-nucleotidase / UDP-sugar diphosphatase: ushA.
  Deoxyguanosine <=> Guanine. Deoxyguanosine + Orthophosphate <=> Guanine + 2-Deoxy-D-ribose 1-phosphate (R01969, EC 2.4.2.1). Catalysed by purine-nucleoside phosphorylase: xapA; purine-nucleoside phosphorylase: deoD.
  Guanine => GMP. GMP + Diphosphate <=> Guanine + 5-Phospho-alpha-D-ribose 1-diphosphate (R01229, EC 2.4.2.22, 2.4.2.8). Catalysed by hypoxanthine phosphoribosyltransferase: hpt; xanthine phosphoribosyltransferase: gpt (EcSMS35_0292).
  dGMP <=> dGDP. ATP + dGMP <=> ADP + dGDP (R02090, EC 2.7.4.8). Catalysed by guanylate kinase: gmk.
  CMP => Cytosine. CMP + H2O <=> Cytosine + D-Ribose 5-phosphate (R00510, EC 3.2.2.10). Catalysed by pyrimidine/purine-5'-nucleotide nucleosidase: EcSMS35_2935.
  Cytosine => Uracil. Cytosine + H2O <=> Uracil + Ammonia (R00974, EC 3.5.4.1). Catalysed by cytosine/creatinine deaminase: codA (EcSMS35_0368).
  Uracil => UMP. UMP + Diphosphate <=> Uracil + 5-Phospho-alpha-D-ribose 1-diphosphate (R00966, EC 2.4.2.9). Catalysed by uracil phosphoribosyltransferase: upp (EcSMS35_2645).
  UMP => Uridine. UMP + H2O <=> Uridine + Orthophosphate (R00963, EC 3.1.3.5, 3.1.3.-). Catalysed by 5'-nucleotidase: nagD; 5'/3'-nucleotidase: surE; pyrimidine 5'-nucleotidase: yjjG (EcSMS35_4921); 5'-nucleotidase / UDP-sugar diphosphatase: ushA.
  Uridine => UMP. ATP + Uridine <=> ADP + UMP (R00964, EC 2.7.1.48). Catalysed by uridine kinase: udk (EcSMS35_0994).
  UMP => Uracil. UMP + H2O <=> Uracil + D-Ribose 5-phosphate (R12955, EC 3.2.2.10). Catalysed by pyrimidine/purine-5'-nucleotide nucleosidase: EcSMS35_2935.
  Uridine => UMP. GTP + Uridine <=> GDP + UMP (R00968, EC 2.7.1.48). Catalysed by uridine kinase: udk.
  Uridine => Uracil. Uridine + H2O <=> Uracil + D-Ribose (R01080, EC 3.2.2.8). Catalysed by pyrimidine-specific ribonucleoside hydrolase: EcSMS35_0672; ribosylpyrimidine nucleosidase: EcSMS35_2309; non-specific riboncleoside hydrolase: rihC (EcSMS35_0028).
  Uridine <=> Uracil. Uridine + Orthophosphate <=> Uracil + alpha-D-Ribose 1-phosphate (R01876, EC 2.4.2.2, 2.4.2.3). Catalysed by uridine phosphorylase: udp (EcSMS35_4208); purine/pyrimidine-nucleoside phosphorylase: EcSMS35_0421.
  CMP => Cytidine. CMP + H2O <=> Cytidine + Orthophosphate (R00511, EC 3.1.3.5, 3.1.3.-). Catalysed by 5'-nucleotidase: nagD; 5'/3'-nucleotidase: surE; pyrimidine 5'-nucleotidase: yjjG; 5'-nucleotidase / UDP-sugar diphosphatase: ushA.
  Cytidine => CMP. ATP + Cytidine <=> ADP + CMP (R00513, EC 2.7.1.48). Catalysed by uridine kinase: udk.
  CMP <=> CDP. ATP + CMP <=> ADP + CDP (R00512, EC 2.7.4.25). Catalysed by CMP/dCMP kinase: cmk (EcSMS35_2210).
  Cytidine => CMP. GTP + Cytidine <=> GDP + CMP (R00517, EC 2.7.1.48). Catalysed by uridine kinase: udk.
  Cytidine => Uridine. Cytidine + H2O <=> Uridine + Ammonia (R01878, EC 3.5.4.5). Catalysed by cytidine deaminase: cdd (EcSMS35_2290).
  Cytidine => Cytosine. Cytidine + H2O <=> Cytosine + D-Ribose (R02137, EC 3.2.2.8). Catalysed by pyrimidine-specific ribonucleoside hydrolase: EcSMS35_0672; ribosylpyrimidine nucleosidase: EcSMS35_2309; non-specific riboncleoside hydrolase: rihC.
  Cytidine <=> Cytosine. Cytidine + Orthophosphate <=> Cytosine + alpha-D-Ribose 1-phosphate (R02296, EC 2.4.2.2). Catalysed by purine/pyrimidine-nucleoside phosphorylase: EcSMS35_0421.
  dCTP => dCMP. dCTP + H2O <=> dCMP + Diphosphate (R01668, EC 3.6.1.65). Catalysed by (d)CTP diphosphatase: nudG (EcSMS35_1430).
  dUMP => dUDP. ATP + dUMP <=> ADP + dUDP (R02098, EC 2.7.4.9). Catalysed by dTMP kinase: tmk.
  dUMP => Deoxyuridine. dUMP + H2O <=> Deoxyuridine + Orthophosphate (R02102, EC 3.1.3.5, 3.1.3.89, 3.1.3.-). Catalysed by 5'-nucleotidase: nagD; 5'/3'-nucleotidase: surE; 5'-deoxynucleotidase: yfbR; pyrimidine 5'-nucleotidase: yjjG; 5'-nucleotidase / UDP-sugar diphosphatase: ushA.
  Deoxyuridine => dUMP. ATP + Deoxyuridine <=> ADP + dUMP (R02099, EC 2.7.1.21). Catalysed by thymidine kinase: tdk (EcSMS35_1902).
  dCMP => Deoxycytidine. dCMP + H2O <=> Deoxycytidine + Orthophosphate (R01664, EC 3.1.3.5, 3.1.3.89, 3.1.3.-). Catalysed by 5'-nucleotidase: nagD; 5'/3'-nucleotidase: surE; 5'-deoxynucleotidase: yfbR; pyrimidine 5'-nucleotidase: yjjG; 5'-nucleotidase / UDP-sugar diphosphatase: ushA.
  dCMP <=> dCDP. ATP + dCMP <=> ADP + dCDP (R01665, EC 2.7.4.25). Catalysed by CMP/dCMP kinase: cmk.
  Deoxycytidine => Deoxyuridine. Deoxycytidine + H2O <=> Deoxyuridine + Ammonia (R02485, EC 3.5.4.5). Catalysed by cytidine deaminase: cdd.
  dCTP => dUTP. dCTP + H2O <=> dUTP + Ammonia (R02325, EC 3.5.4.13). Catalysed by dCTP deaminase: dcd (EcSMS35_0995).
  dTMP => Thymidine. dTMP + H2O <=> Thymidine + Orthophosphate (R01569, EC 3.1.3.5, 3.1.3.89, 3.1.3.-). Catalysed by 5'-nucleotidase: nagD; 5'/3'-nucleotidase: surE; 5'-deoxynucleotidase: yfbR; pyrimidine 5'-nucleotidase: yjjG; 5'-nucleotidase / UDP-sugar diphosphatase: ushA.
  Thymidine => dTMP. ATP + Thymidine <=> ADP + dTMP (R01567, EC 2.7.1.21). Catalysed by thymidine kinase: tdk.
  dTMP => Thymine. dTMP + H2O <=> Thymine + 2-Deoxy-D-ribose 1-phosphate (R12956, EC 3.2.2.10). Catalysed by pyrimidine/purine-5'-nucleotide nucleosidase: EcSMS35_2935.
  Thymidine <=> Thymine. Thymidine + Orthophosphate <=> Thymine + 2-Deoxy-D-ribose 1-phosphate (R01570, EC 2.4.2.2, 2.4.2.4). Catalysed by thymidine phosphorylase: deoA (EcSMS35_4931); purine/pyrimidine-nucleoside phosphorylase: EcSMS35_0421.
  dTTP => dTMP. dTTP + H2O <=> dTMP + Diphosphate (R11323, EC 3.6.1.9, 3.6.1.-). Catalysed by nucleoside triphosphate diphosphatase: EcSMS35_2919; nucleoside triphosphate pyrophosphatase: maf1 (EcSMS35_3543).
  Inosine <=> IMP. ATP + Inosine <=> ADP + IMP (R01131, EC 2.7.1.73). Catalysed by inosine kinase: gsk (EcSMS35_0521).
  Adenosine <=> Adenine. Adenosine + Orthophosphate <=> Adenine + alpha-D-Ribose 1-phosphate (R01561, EC 2.4.2.1). Catalysed by purine-nucleoside phosphorylase: xapA; purine-nucleoside phosphorylase: deoD; purine-nucleoside/S-methyl-5'-thioadenosine phosphorylase / adenosine deaminase: EcSMS35_2747; purine/pyrimidine-nucleoside phosphorylase: EcSMS35_0421.
  Xanthine => Xanthosine 5'-phosphate. Xanthosine 5'-phosphate + Diphosphate <=> Xanthine + 5-Phospho-alpha-D-ribose 1-diphosphate (R02142, EC 2.4.2.22, 2.4.2.8). Catalysed by hypoxanthine phosphoribosyltransferase: hpt; xanthine phosphoribosyltransferase: gpt.
  Xanthosine 5'-phosphate => Xanthosine. Xanthosine 5'-phosphate + H2O <=> Xanthosine + Orthophosphate (R02719, EC 3.1.3.5). Catalysed by 5'-nucleotidase: nagD; 5'/3'-nucleotidase: surE; 5'-nucleotidase / UDP-sugar diphosphatase: ushA.
  Xanthosine <=> Xanthine. Xanthosine + Orthophosphate <=> Xanthine + alpha-D-Ribose 1-phosphate (R02297, EC 2.4.2.1). Catalysed by purine-nucleoside phosphorylase: xapA; purine-nucleoside phosphorylase: deoD; purine/pyrimidine-nucleoside phosphorylase: EcSMS35_0421.
  ATP => AMP. ATP + H2O <=> AMP + Diphosphate (R00087, EC 3.6.1.9). Catalysed by nucleoside triphosphate diphosphatase: EcSMS35_2919.
  ATP => dATP. ATP + Formate <=> dATP + CO2 + H2O (R11634, EC 1.1.98.6). Catalysed by ribonucleoside-triphosphate reductase (formate): nrdD (EcSMS35_4718).
  GTP => GMP. GTP + H2O <=> GMP + Diphosphate (R00426, EC 3.6.1.9). Catalysed by nucleoside triphosphate diphosphatase: EcSMS35_2919.
  GTP => dGTP. GTP + Formate <=> dGTP + CO2 + H2O (R11633, EC 1.1.98.6). Catalysed by ribonucleoside-triphosphate reductase (formate): nrdD.
  UTP => UMP. UTP + H2O <=> UMP + Diphosphate (R00662, EC 3.6.1.9, 3.6.1.-). Catalysed by nucleoside triphosphate diphosphatase: EcSMS35_2919; nucleoside triphosphate pyrophosphatase: maf1; UTP pyrophosphatase: EcSMS35_3377.
  UTP => dUTP. UTP + Formate <=> dUTP + CO2 + H2O (R11635, EC 1.1.98.6). Catalysed by ribonucleoside-triphosphate reductase (formate): nrdD.
  CTP => CMP. CTP + H2O <=> CMP + Diphosphate (R00515, EC 3.6.1.65, 3.6.1.9, 3.6.1.-). Catalysed by nucleoside triphosphate diphosphatase: EcSMS35_2919; nucleoside triphosphate pyrophosphatase: maf1; (d)CTP diphosphatase: nudG.
  CTP => dCTP. CTP + Formate <=> dCTP + CO2 + H2O (R11636, EC 1.1.98.6). Catalysed by ribonucleoside-triphosphate reductase (formate): nrdD.
  Guanosine <=> GMP. ATP + Guanosine <=> ADP + GMP (R01228, EC 2.7.1.73). Catalysed by inosine kinase: gsk.
  XTP => Xanthosine 5'-phosphate. XTP + H2O <=> Xanthosine 5'-phosphate + Diphosphate (R02720, EC 3.6.1.66). Catalysed by XTP/dITP diphosphohydrolase: rdgB (EcSMS35_3096).
  dIDP <=> dITP. ATP + dIDP <=> ADP + dITP (R03530, EC 2.7.4.6). Catalysed by nucleoside-diphosphate kinase: ndk.
  dITP => 2'-Deoxyinosine 5'-phosphate. dITP + H2O <=> 2'-Deoxyinosine 5'-phosphate + Diphosphate (R03531, EC 3.6.1.66). Catalysed by XTP/dITP diphosphohydrolase: rdgB.
  2'-Deoxyinosine 5'-phosphate => Deoxyinosine. 2'-Deoxyinosine 5'-phosphate + H2O <=> Deoxyinosine + Orthophosphate (R12958, EC 3.1.3.5, 3.1.3.89). Catalysed by 5'-nucleotidase: nagD; 5'/3'-nucleotidase: surE; 5'-deoxynucleotidase: yfbR; 5'-nucleotidase / UDP-sugar diphosphatase: ushA.
  Deoxyinosine <=> Hypoxanthine. Deoxyinosine + Orthophosphate <=> Hypoxanthine + 2-Deoxy-D-ribose 1-phosphate (R02748, EC 2.4.2.1). Catalysed by purine-nucleoside phosphorylase: xapA; purine-nucleoside phosphorylase: deoD.
  XTP => XDP. XTP + H2O <=> XDP + Orthophosphate (R12589, EC 3.6.1.73). Catalysed by inosine/xanthosine triphosphatase: EcSMS35_4944.
  ITP => IDP. ITP + H2O <=> IDP + Orthophosphate (R00719, EC 3.6.1.73). Catalysed by inosine/xanthosine triphosphatase: EcSMS35_4944.
  IDP <=> ITP. ATP + IDP <=> ADP + ITP (R00722, EC 2.7.4.6). Catalysed by nucleoside-diphosphate kinase: ndk.
  dAMP <=> dADP. ATP + dAMP <=> ADP + dADP (R01547, EC 2.7.4.3). Catalysed by adenylate kinase: adk.
  dAMP => Deoxyadenosine. dAMP + H2O <=> Deoxyadenosine + Orthophosphate (R02088, EC 3.1.3.5, 3.1.3.89). Catalysed by 5'-nucleotidase: nagD; 5'/3'-nucleotidase: surE; 5'-deoxynucleotidase: yfbR; 5'-nucleotidase / UDP-sugar diphosphatase: ushA.
  Deoxyadenosine => Deoxyinosine. Deoxyadenosine + H2O <=> Deoxyinosine + Ammonia (R02556, EC 3.5.4.4). Catalysed by adenosine deaminase: add.
  Deoxyadenosine <=> Adenine. Deoxyadenosine + Orthophosphate <=> Adenine + 2-Deoxy-D-ribose 1-phosphate (R02557, EC 2.4.2.1). Catalysed by purine-nucleoside phosphorylase: xapA; purine-nucleoside phosphorylase: deoD.

## Modules complete in this genome
  Adenine ribonucleotide biosynthesis, IMP => ADP,ATP (M00049)
  Guanine ribonucleotide biosynthesis, IMP => GDP,GTP (M00050)
  Pyrimidine ribonucleotide biosynthesis, UMP => UDP/UTP,CDP/CTP (M00052)
  Deoxyribonucleotide biosynthesis, ADP/GDP/CDP/UDP => dATP/dGTP/dCTP/dUTP (M00053)
  Pyrimidine deoxyribonucleotide biosynthesis, UDP => dTTP (M00938)
  Guanine ribonucleotide degradation, GMP => Urate (M00959)
  Adenine ribonucleotide degradation, AMP => Urate (M00958)
